AGORA2 Acinetobacter baumannii OIFC180: Inositol phosphate metabolism
Organism: Acinetobacter baumannii OIFC180
3 reactions and 1 gene.

reaction | equation | compartment | EC | gene rule | PMID
MI1PP: Myo-Inositol 1-Phosphatase | H2O + 1D-myo-inositol 1-phosphate(2-) -> myo-inositol + phosphate | cytosol | 3.1.3.25 | ACIN5180_RS11965 | -
MI3PP: Myo-Inositol 3-Phosphatase | H2O + 1D-myo-inositol 3-phosphate(2-) -> myo-inositol + phosphate | cytosol | 3.1.3.25 | ACIN5180_RS11965 | -
MI4PP: Myo-Inositol 4-Phosphatase | H2O + 1D-myo-inositol 4-phosphate(2-) -> myo-inositol + phosphate | cytosol | 3.1.3.25 | ACIN5180_RS11965 | -